Path2Models BMID000000142241: Aflatoxin biosynthesis
Organism: Leptospirillum ferriphilum (strain ML-04)
1 reaction and 4 genes.
The model assigns no subsystems; reactions are grouped by the KEGG pathway of their KEGG reaction, so a group may be only a fragment of its pathway. Arrows are two-way because the pipeline did not curate directions.

1. Acetyl-CoA:carbon-dioxide ligase (ADP-forming) (MNXR358_i), EC 6.4.1.2
   H(+) + malonyl-CoA(5-) + ADP + phosphate <=> acetyl-CoA(4-) + ATP + bicarbonate  (intracellular)
   Genes: LFML04_1358 or LFML04_1522 or LFML04_1523 or LFML04_1940

Genes: LFML04_1358, LFML04_1522, LFML04_1523, LFML04_1940